A KEGG organism pathway
Organism: Ferriphaselus amnicola (Prokaryotes > Bacteria > Betaproteobacteria > Ferriphaselus)
Genes are placed on KEGG's reference pathway by orthology. The organism may not use every step.
Only part of this genome's gene assignments is listed here.

## Reaction sequence 1 (genes listed for only part of it)
(1) D-Fructose 6-phosphate => D-Glucosamine 6-phosphate. L-Glutamine + D-Fructose 6-phosphate <=> L-Glutamate + D-Glucosamine 6-phosphate (R00768, EC 2.6.1.16). Catalysed by glutamine---fructose-6-phosphate transaminase (isomerizing): OYT1_ch1461.
(2) D-Glucosamine 6-phosphate => alpha-D-Glucosamine 1-phosphate. Reaction R02060.
(3) alpha-D-Glucosamine 1-phosphate => N-Acetyl-alpha-D-glucosamine 1-phosphate. Reaction R05332.
(4) N-Acetyl-alpha-D-glucosamine 1-phosphate => UDP-N-acetyl-alpha-D-glucosamine. Reaction R00416.
(5) UDP-N-acetyl-alpha-D-glucosamine => UDP-N-acetyl-3-(1-carboxyvinyl)-D-glucosamine. Phosphoenolpyruvate + UDP-N-acetyl-alpha-D-glucosamine <=> UDP-N-acetyl-3-(1-carboxyvinyl)-D-glucosamine + Orthophosphate (R00660, EC 2.5.1.7). Catalysed by UDP-N-acetylglucosamine 1-carboxyvinyltransferase: OYT1_ch0465.
(6) UDP-N-acetyl-3-(1-carboxyvinyl)-D-glucosamine => UDP-N-acetylmuramate. UDP-N-acetylmuramate + NAD+ <=> UDP-N-acetyl-3-(1-carboxyvinyl)-D-glucosamine + NADH + H+ (R03191, EC 1.3.1.98). Catalysed by UDP-N-acetylmuramate dehydrogenase: OYT1_ch0234. Alternatively: UDP-N-acetylmuramate + NADP+ <=> UDP-N-acetyl-3-(1-carboxyvinyl)-D-glucosamine + NADPH + H+ (R03192, EC 1.3.1.98). Catalysed by UDP-N-acetylmuramate dehydrogenase: OYT1_ch0234.

## Reaction sequence 2
(1) alpha-D-Glucose => alpha-D-Glucose 6-phosphate. ATP + alpha-D-Glucose <=> ADP + alpha-D-Glucose 6-phosphate (R01786, EC 2.7.1.2). Catalysed by glucokinase: OYT1_ch2406.
(2) alpha-D-Glucose 6-phosphate => D-Glucose 1-phosphate. D-Glucose 1-phosphate <=> alpha-D-Glucose 6-phosphate (R00959, EC 5.4.2.2). Catalysed by phosphoglucomutase: OYT1_ch1080; phosphomannomutase / phosphoglucomutase: OYT1_ch1530.
(3) D-Glucose 1-phosphate => UDP-glucose. UTP + D-Glucose 1-phosphate <=> Diphosphate + UDP-glucose (R00289, EC 2.7.7.9). Catalysed by UTP--glucose-1-phosphate uridylyltransferase: OYT1_ch1109.

## Reaction sequence 3 (genes listed for only part of it)
(1) 1,6-Anhydro-N-acetyl-beta-muramate => N-Acetylmuramic acid 6-phosphate. Reaction R12755.
(2) N-Acetylmuramic acid 6-phosphate => N-Acetylmuramate. Reaction R11785.
(3) N-Acetylmuramate => N-Acetylmuramic acid alpha-1-phosphate. N-Acetylmuramate + ATP <=> N-Acetylmuramic acid alpha-1-phosphate + ADP (R11024, EC 2.7.1.221). Catalysed by N-acetylmuramate 1-kinase: OYT1_ch1015.
(4) N-Acetylmuramic acid alpha-1-phosphate => UDP-N-acetylmuramate. N-Acetylmuramic acid alpha-1-phosphate + UTP <=> UDP-N-acetylmuramate + Diphosphate (R11025, EC 2.7.7.99). Catalysed by N-acetyl-alpha-D-muramate 1-phosphate uridylyltransferase: OYT1_ch1016.

## Further reactions
  D-glycero-beta-D-manno-Heptose 1-phosphate => ADP-D-glycero-beta-D-manno-heptose. ATP + D-glycero-beta-D-manno-Heptose 1-phosphate <=> Diphosphate + ADP-D-glycero-beta-D-manno-heptose (R05644, EC 2.7.7.70). Catalysed by D-glycero-beta-D-manno-heptose 1-phosphate adenylyltransferase: OYT1_ch2689.
  D-Mannose 6-phosphate <=> D-Mannose 1-phosphate (R01818, EC 5.4.2.8). Catalysed by phosphomannomutase / phosphoglucomutase: OYT1_ch1530.
  3-Deoxy-D-manno-octulosonate => CMP-3-deoxy-D-manno-octulosonate. CTP + 3-Deoxy-D-manno-octulosonate <=> Diphosphate + CMP-3-deoxy-D-manno-octulosonate (R03351, EC 2.7.7.38). Catalysed by 3-deoxy-manno-octulosonate cytidylyltransferase (CMP-KDO synthetase): OYT1_ch0799.
  D-Glucose 1-phosphate => ADP-glucose. ATP + D-Glucose 1-phosphate <=> Diphosphate + ADP-glucose (R00948, EC 2.7.7.27). Catalysed by glucose-1-phosphate adenylyltransferase: OYT1_ch2399.
  alpha-D-Glucose 6-phosphate <=> D-Fructose 6-phosphate (R13199, EC 5.3.1.9). Catalysed by glucose-6-phosphate isomerase: OYT1_ch2050.
  N-Acetyl-D-glucosamine => N-Acetyl-alpha-D-glucosamine 1-phosphate. N-Acetyl-D-glucosamine + ATP <=> N-Acetyl-alpha-D-glucosamine 1-phosphate + ADP (R08968, EC 2.7.1.162, 2.7.1.-). Catalysed by N-acetylmuramate 1-kinase: OYT1_ch1015.

The pathway described above: Biosynthesis of nucleotide sugars - Ferriphaselus amnicola
KEGG pathway fam01250
Class: Pathway map

## Modules complete in this genome
  CMP-KDO biosynthesis, ribulose-5P => CMP-KDO (M00063)
  ADP-LDmanHep biosynthesis, sedoheptulose-7P => ADP-LDmanHep (M00064)
  UDP-Glc biosynthesis, Glc => UDP-Glc (M00549)
  UDP-GlcNAc biosynthesis, prokaryotes, Fru-6P => UDP-GlcNAc (M00909)
  UDP-MurNAc biosynthesis, Fru-6P => UDP-MurNAc (M00995)
  UDP-MurNAc biosynthesis, anhMurNAc => UDP-MurNAc (M00996)
  GDP-Man biosynthesis, Fru-6P => GDP-Man (M01000)
